Biosynthesis of ansamycins in Rhodopseudomonas palustris (strain BisB5)
Subsystem of Path2Models BMID000000140332, a genome-scale metabolic model of Rhodopseudomonas palustris (strain BisB5). It holds 1 reaction and 2 genes.
The model assigns no subsystems; reactions are grouped by the KEGG pathway of their KEGG reaction, so a group may be only a fragment of its pathway. Arrows are two-way because the pipeline did not curate directions.

reaction | equation | compartment | EC | gene rule | PMID
sedoheptulose-7-phosphate:D-glyceraldehyde-3-phosphate glycolaldehydetransferase | sedoheptulose 7-phosphate(2-) + 1-deoxy-1-imino-D-erythrose 4-phosphate ⇌ 3-amino-3-deoxy-D-fructose 6-phosphate + D-ribose 5-phosphate | intracellular | 2.2.1.-, 2.2.1.1 | RPD_1052 or RPD_4312 | -

Genes: RPD_1052, RPD_4312